Pentose phosphate pathway in Akkermansia muciniphila
Subsystem of 239935.2189 (emmamglass/ProbioticsAndWomensHealth), a genome-scale metabolic model of Akkermansia muciniphila. It holds 10 reactions and 10 genes.
The model file names no subsystems; reactions are grouped by the subsystem or pathway that their identifiers have in BiGG, VMH, KEGG or MetaCyc, so a group may be only a fragment of its pathway.
Identifiers like oli:FKG96_11250 are KEGG genes, often of other species, which seem to stand in for this genome's matching genes.

1. D-glucose:ubiquinone oxidoreductase, EC 1.1.5.2
   Q + ALPHA-D-GLUCOSE <=> Gluconolactone + QH2  (cytosol)
   Genes: oli:FKG96_11250

2. D-Glucono-1,5-lactone lactonohydrolase, EC 3.1.1.17
   H2O + Gluconolactone <=> GLCN + H+  (cytosol)
   Genes: psl:Psta_4204

3. Ribokinase, EC 2.7.1.15
   D-Ribose + ATP <=> ADP + H+ + ribose-5-phosphate  (cytosol)
   Genes: sera:Ser39006_001455

4. 5-phosphoribose isomerase, EC 5.3.1.6
   ribose-5-phosphate <=> D-Ribulose5-phosphate  (cytosol)
   Genes: tte:TTE0146 or pcay:FRD00_24375

5. Erythrose-4-Phosphate Epimerase, EC 5.1.3.1
   D-Ribulose5-phosphate <=> D-Xylulose5-phosphate  (cytosol)
   Genes: amu:Amuc_1653

6. Transketolase, EC 2.2.1.1
   D-Xylulose5-phosphate + alpha-D-Ribose 5-phosphate <=> Glyceraldehyde3-phosphate + Sedoheptulose7-phosphate  (cytosol)
   Genes: amu:Amuc_0530

7. D-Fructose 6-phosphate:D-glyceraldehyde-3-phosphate glycolaldehyde transferase, EC 2.2.1.1
   D-Xylulose5-phosphate + D-Erythrose4-phosphate <=> Glyceraldehyde3-phosphate + 6-O-phosphonato-beta-D-fructofuranose  (cytosol)
   Genes: amu:Amuc_0530

8. 5-phosphoribose pyrophosphorylase, EC 2.7.6.1
   ATP + ribose-5-phosphate <=> AMP + H+ + PRPP  (cytosol)
   Genes: amu:Amuc_1471

9. Deoxyribokinase, EC 2.7.1.15
   deoxyribose-5-phosphate + ADP + H+ <=> Thyminose + ATP  (cytosol)
   Genes: sera:Ser39006_001455

10. Phosphoglucomutase, EC 5.4.2.2, 5.4.2.7
   Ribose 1-phosphate <=> alpha-D-Ribose 5-phosphate  (cytosol)
   Genes: amu:Amuc_0155 or salx:SALLE_v1c03860